# Metabolic pathways - Skermanella cutis (part 9 of 10)
KEGG pathway skt01100
Organism: Skermanella cutis (Prokaryotes > Bacteria > Alphaproteobacteria > Skermanella)
Projected from a reference pathway through KEGG orthologs, so not all of it need apply to this organism.

Further reactions:
  2-Dehydro-3-deoxy-D-gluconate <=> (4S)-4,6-Dihydroxy-2,5-dioxohexanoate. 2-Dehydro-3-deoxy-D-gluconate + NAD+ <=> (4S)-4,6-Dihydroxy-2,5-dioxohexanoate + NADH + H+ (R01542, EC 1.1.1.127). Catalysed by 2-dehydro-3-deoxy-D-gluconate 5-dehydrogenase: kduD (IGS68_02420).
  O-Phospho-L-serine <=> L-Cysteine. O-Phospho-L-serine + Hydrogen sulfide <=> L-Cysteine + Orthophosphate (R07274, EC 2.5.1.47). Catalysed by cysteine synthase: IGS68_12735, cysK.
  Thiamine <=> 5-(2-Hydroxyethyl)-4-methylthiazole + 4-Amino-5-hydroxymethyl-2-methylpyrimidine. Thiamine + H2O <=> 4-Amino-5-hydroxymethyl-2-methylpyrimidine + 5-(2-Hydroxyethyl)-4-methylthiazole + H+ (R02133, EC 3.5.99.2). Catalysed by thiaminase (transcriptional activator TenA): IGS68_01225, tenA (IGS68_06350).
  4-Amino-5-aminomethyl-2-methylpyrimidine <=> 4-Amino-5-hydroxymethyl-2-methylpyrimidine. 4-Amino-5-aminomethyl-2-methylpyrimidine + H2O <=> 4-Amino-5-hydroxymethyl-2-methylpyrimidine + Ammonia (R09993, EC 3.5.99.2). Catalysed by thiaminase (transcriptional activator TenA): IGS68_01225, tenA.
  Tryptamine <=> Indole-3-acetaldehyde. Tryptamine + H2O + Oxygen <=> Indole-3-acetaldehyde + Ammonia + Hydrogen peroxide (R02173, EC 1.4.3.4). Catalysed by monoamine oxidase: IGS68_20570.
  Thymine <=> Thymidine. Thymidine + Orthophosphate <=> Thymine + 2-Deoxy-D-ribose 1-phosphate (R01570, EC 2.4.2.4). Catalysed by thymidine phosphorylase: deoA (IGS68_02140).
  dTTP <=> dTMP. dTTP + H2O <=> dTMP + Diphosphate (R11323, EC 3.6.1.9, 3.6.1.-). Catalysed by nucleoside triphosphate diphosphatase: mazG; nucleoside triphosphate pyrophosphatase: maf, IGS68_26360.
  Thymidine <=> dTMP. dTMP + H2O <=> Thymidine + Orthophosphate (R01569, EC 3.1.3.5, 3.1.3.89). Catalysed by 5'-nucleotidase: IGS68_00850; 5'/3'-nucleotidase: surE; 5'-nucleotidase: IGS68_02730; 5'-nucleotidase / UDP-sugar diphosphatase: IGS68_21705.
  3-Hydroxypimeloyl-CoA <=> 3-Oxopimeloyl-CoA. 3-Hydroxypimeloyl-CoA + NAD+ <=> 3-Oxopimeloyl-CoA + NADH + H+ (R05305, EC 1.1.1.35). Catalysed by 3-hydroxyacyl-CoA dehydrogenase: IGS68_03425.
  3-Oxopimeloyl-CoA <=> Glutaryl-CoA. 3-Oxopimeloyl-CoA + CoA <=> Glutaryl-CoA + Acetyl-CoA (R05586, EC 2.3.1.16). Catalysed by acetyl-CoA acyltransferase: IGS68_03430.
  Biotin <=> Biotinyl-5'-AMP. ATP + Biotin <=> Diphosphate + Biotinyl-5'-AMP (R01074, EC 6.3.4.15). Catalysed by BirA family transcriptional regulator, biotin operon repressor / biotin---[acetyl-CoA-carboxylase] ligase: IGS68_03190, IGS68_13350.
  Biotinyl-5'-AMP <=> Holo-[carboxylase]. Biotinyl-5'-AMP + Apo-[carboxylase] <=> AMP + Holo-[carboxylase] (R05145, EC 6.3.4.15). Catalysed by BirA family transcriptional regulator, biotin operon repressor / biotin---[acetyl-CoA-carboxylase] ligase: IGS68_03190, IGS68_13350.
  (S)-Allantoin <=> (R)(-)-Allantoin (R03925, EC 5.1.99.3). Catalysed by allantoin racemase: IGS68_05145, IGS68_12030.
  Allantoate <=> (S)-Ureidoglycine. Allantoate + H2O <=> (S)-Ureidoglycine + Ammonia + CO2 (R02423, EC 3.5.3.9). Catalysed by allantoate deiminase: IGS68_11560.
  (S)-Ureidoglycolate <=> Urea. (S)-Ureidoglycolate <=> Glyoxylate + Urea (R00776, EC 4.3.2.3). Catalysed by ureidoglycolate lyase: IGS68_13585, IGS68_30595.
  Urea <=> Urea-1-carboxylate. ATP + Urea + HCO3- <=> ADP + Orthophosphate + Urea-1-carboxylate (R00774, EC 6.3.4.6). Catalysed by urea/guanidine carboxylase: uca (IGS68_28345).
  Urea-1-carboxylate <=> CO2. Urea-1-carboxylate + H2O <=> 2 CO2 + 2 Ammonia (R00005, EC 3.5.1.54). Catalysed by allophanate hydrolase: atzF (IGS68_23155), atzF (IGS68_28350).
  Urea <=> HCO3-. Urea + 2 H2O <=> HCO3- + 2 Ammonia (R13420, EC 3.5.1.5). Catalysed by urease subunit alpha: ureC (IGS68_16590); urease subunit beta: IGS68_16595; urease subunit gamma: IGS68_16600.
  HCO3- <=> CO2. HCO3- + H+ <=> CO2 + H2O (R10092, EC 4.2.1.1). Catalysed by carbonic anhydrase: IGS68_04710, IGS68_27380, IGS68_28985, IGS68_34400; carbonic anhydrase: IGS68_32545.
  alpha-Maltose 1-phosphate <=> Amylose. alpha-Maltose 1-phosphate + Amylose(n) <=> Orthophosphate + Amylose(n+2) (R09994, EC 2.4.99.16). Catalysed by starch synthase (maltosyl-transferring): IGS68_17890.
  Starch <=> Dextrin. Starch <=> Dextrin + Maltose (R02112, EC 3.2.1.1). Catalysed by maltose alpha-D-glucosyltransferase / alpha-amylase: treS (IGS68_14405).
  Maltodextrin <=> Maltose. Maltodextrin + H2O <=> Maltose (R11262, EC 3.2.1.1). Catalysed by maltose alpha-D-glucosyltransferase / alpha-amylase: treS.
  Maltose <=> D-Glucose. Maltose + H2O <=> 2 D-Glucose (R00028, EC 3.2.1.20). Catalysed by alpha-glucosidase: IGS68_07885, IGS68_08180, IGS68_20500.
  Maltose <=> alpha,alpha-Trehalose (R01557, EC 5.4.99.16). Catalysed by maltose alpha-D-glucosyltransferase / alpha-amylase: treS.
  Maltose <=> D-Glucose. Amylose + n D-Glucose <=> n Maltose (R05196, EC 2.4.1.25). Catalysed by 4-alpha-glucanotransferase: malQ.
  Tetrahydrobiopterin <=> 4a-Hydroxytetrahydrobiopterin. L-Phenylalanine + Tetrahydrobiopterin + Oxygen <=> L-Tyrosine + 4a-Hydroxytetrahydrobiopterin (R07211, EC 1.14.16.1). Catalysed by phenylalanine-4-hydroxylase: IGS68_12945.
  4a-Hydroxytetrahydrobiopterin <=> Dihydrobiopterin. 4a-Hydroxytetrahydrobiopterin <=> Dihydrobiopterin + H2O (R04734, EC 4.2.1.96). Catalysed by 4a-hydroxytetrahydrobiopterin dehydratase: IGS68_27115.
  Naringenin <=> Naringenin 7-O-beta-D-glucoside. Naringenin 7-O-beta-D-glucoside + H2O <=> Naringenin + beta-D-Glucose (R13081, EC 3.2.1.21). Catalysed by beta-glucosidase: IGS68_10655.
  Tyramine <=> 4-Hydroxyphenylacetaldehyde. Tyramine + H2O + Oxygen <=> 4-Hydroxyphenylacetaldehyde + Ammonia + Hydrogen peroxide (R02382, EC 1.4.3.4). Catalysed by monoamine oxidase: IGS68_20570.
  1-Hydroxy-1,2-dihydrolycopene <=> 3,4-Dihydroanhydrorhodovibrin. 1-Hydroxy-1,2-dihydrolycopene + S-Adenosyl-L-methionine <=> 3,4-Dihydroanhydrorhodovibrin + S-Adenosyl-L-homocysteine (R07527, EC 2.1.1.210). Catalysed by demethylspheroidene O-methyltransferase: IGS68_17125.
  3,4-Dihydroanhydrorhodovibrin <=> 3',4'-Dihydrorhodovibrin. 3,4-Dihydroanhydrorhodovibrin + H2O <=> 3',4'-Dihydrorhodovibrin (R07528, EC 4.2.1.131). Catalysed by carotenoid 1,2-hydratase: IGS68_17140.
  3',4'-Dihydrorhodovibrin <=> 3,4,3',4'-Tetrahydrospirilloxanthin. 3',4'-Dihydrorhodovibrin + S-Adenosyl-L-methionine <=> 3,4,3',4'-Tetrahydrospirilloxanthin + S-Adenosyl-L-homocysteine (R07529, EC 2.1.1.210). Catalysed by demethylspheroidene O-methyltransferase: IGS68_17125.
  (S)-3-Sulfolactate <=> 3-Sulfopyruvate. (S)-3-Sulfolactate + NAD+ <=> 3-Sulfopyruvate + NADH + H+ (R05693, EC 1.1.1.310). Catalysed by (S)-sulfolactate dehydrogenase: IGS68_14035.
  (S)-4-Hydroxymandelonitrile <=> Dhurrin. Dhurrin + H2O <=> (S)-4-Hydroxymandelonitrile + beta-D-Glucose (R10035, EC 3.2.1.21). Catalysed by beta-glucosidase: IGS68_10655.
  Reduced FMN <=> Dimethylbenzimidazole. Reduced FMN + Oxygen <=> Dimethylbenzimidazole + D-Erythrose 4-phosphate + H2O (R09083, EC 1.13.11.79). Catalysed by 5,6-dimethylbenzimidazole synthase: bluB (IGS68_15035).
  Reduced FMN <=> Prenylated FMNH2. Dimethylallyl phosphate + Reduced FMN <=> Prenylated FMNH2 + Orthophosphate (R11225, EC 2.5.1.129). Catalysed by flavin prenyltransferase: IGS68_07010.
  2-Hydroxy-5-carboxymethylmuconate semialdehyde <=> 5-Carboxymethyl-2-hydroxymuconate. 2-Hydroxy-5-carboxymethylmuconate semialdehyde + NADP+ + H2O <=> 5-Carboxymethyl-2-hydroxymuconate + NADPH + H+ (R04419, EC 1.1.1.312). Catalysed by 2-hydroxy-4-carboxymuconate semialdehyde hemiacetal dehydrogenase: IGS68_10715.
  Formaldehyde <=> S-(Hydroxymethyl)glutathione. Glutathione + Formaldehyde <=> S-(Hydroxymethyl)glutathione (R06982, EC 4.4.1.22). Catalysed by S-(hydroxymethyl)glutathione synthase: gfa (IGS68_32150).
  S-(Hydroxymethyl)glutathione <=> S-Formylglutathione. S-(Hydroxymethyl)glutathione + NAD+ <=> S-Formylglutathione + NADH + H+ (R06983, EC 1.1.1.284). Catalysed by S-(hydroxymethyl)glutathione dehydrogenase / alcohol dehydrogenase: IGS68_06225, IGS68_27980.
  S-Formylglutathione <=> Formate. S-Formylglutathione + H2O <=> Formate + Glutathione (R00527, EC 3.1.2.12). Catalysed by S-formylglutathione hydrolase: fghA (IGS68_10870).
  D-Galacturonate <=> D-Galactaro-1,5-lactone. D-Galacturonate + NAD+ <=> D-Galactaro-1,5-lactone + NADH + H+ (R10841, EC 1.1.1.203). Catalysed by uronate dehydrogenase: IGS68_09920.
  Molybdoenzyme molybdenum cofactor <=> Guanylyl molybdenum cofactor. Molybdoenzyme molybdenum cofactor + GTP <=> Guanylyl molybdenum cofactor + Diphosphate (R11581, EC 2.7.7.77). Catalysed by molybdenum cofactor guanylyltransferase: mobA (IGS68_01635).
  Dopamine <=> 3,4-Dihydroxyphenylacetaldehyde. Dopamine + H2O + Oxygen <=> 3,4-Dihydroxyphenylacetaldehyde + Ammonia + Hydrogen peroxide (R04300, EC 1.4.3.4). Catalysed by monoamine oxidase: IGS68_20570.
  3-Methoxytyramine <=> 3-Methoxy-4-hydroxyphenylacetaldehyde. 3-Methoxytyramine + H2O + Oxygen <=> 3-Methoxy-4-hydroxyphenylacetaldehyde + Hydrogen peroxide + Ammonia (R04890, EC 1.4.3.4). Catalysed by monoamine oxidase: IGS68_20570.
  5-Oxoproline <=> L-Glutamate. ATP + 5-Oxoproline + 2 H2O <=> ADP + Orthophosphate + L-Glutamate (R00251, EC 3.5.2.9). Catalysed by 5-oxoprolinase (ATP-hydrolysing): IGS68_06950; 5-oxoprolinase (ATP-hydrolysing) subunit A: IGS68_22295.
  Propanoate <=> Propanoyl-CoA. ATP + Propanoate + CoA <=> AMP + Diphosphate + Propanoyl-CoA (R00925, EC 6.2.1.1, 6.2.1.17). Catalysed by acetyl-CoA synthetase: IGS68_10175, IGS68_27080, acs; propionyl-CoA synthetase: IGS68_07185.
  Propanoate <=> Propanoyl phosphate. ATP + Propanoate <=> ADP + Propanoyl phosphate (R01353, EC 2.7.2.1). Catalysed by acetate kinase: IGS68_16330.
  D-Tagatose 6-phosphate <=> D-Tagatose 1,6-bisphosphate. D-Tagatose 6-phosphate + ATP <=> D-Tagatose 1,6-bisphosphate + ADP (R03236, EC 2.7.1.11). Catalysed by ATP-dependent phosphofructokinase / diphosphate-dependent phosphofructokinase: IGS68_07025.
  myo-Inositol 4-phosphate <=> myo-Inositol. myo-Inositol 4-phosphate + H2O <=> myo-Inositol + Orthophosphate (R01186, EC 3.1.3.25). Catalysed by myo-inositol-1(or 4)-monophosphatase: IGS68_04830, IGS68_07255.
  Glycerone <=> Glycerol. Glycerol + NAD+ <=> Glycerone + NADH + H+ (R01034, EC 1.1.1.6). Catalysed by glycerol dehydrogenase: IGS68_09100.
  Agmatine <=> N-Carbamoylputrescine. Agmatine + H2O <=> N-Carbamoylputrescine + Ammonia (R01416, EC 3.5.3.12). Catalysed by agmatine deiminase: aguA (IGS68_06675).
  N-Carbamoylputrescine <=> Putrescine. N-Carbamoylputrescine + H2O <=> Putrescine + CO2 + Ammonia (R01152, EC 3.5.1.53). Catalysed by N-carbamoylputrescine amidase: aguB (IGS68_16625).
  4-Aminobutyraldehyde <=> 4-Aminobutanoate. 4-Aminobutyraldehyde + NADP+ + H2O <=> 4-Aminobutanoate + NADPH + H+ (R01986, EC 1.2.1.3). Catalysed by aldehyde dehydrogenase (NAD+): IGS68_17490, IGS68_28245.
  4-Aminobutyraldehyde <=> 4-Aminobutanoate. 4-Aminobutyraldehyde + NAD+ + H2O <=> 4-Aminobutanoate + NADH + H+ (R02549, EC 1.2.1.3). Catalysed by aldehyde dehydrogenase (NAD+): IGS68_17490, IGS68_28245.
  L-Noradrenaline <=> 3,4-Dihydroxymandelaldehyde. L-Noradrenaline + H2O + Oxygen <=> 3,4-Dihydroxymandelaldehyde + Ammonia + Hydrogen peroxide (R02532, EC 1.4.3.4). Catalysed by monoamine oxidase: IGS68_20570.
  3,4-Dihydroxymandelaldehyde <=> L-Adrenaline. L-Adrenaline + H2O + Oxygen <=> 3,4-Dihydroxymandelaldehyde + Methylamine + Hydrogen peroxide (R02919, EC 1.4.3.4). Catalysed by monoamine oxidase: IGS68_20570.
  L-Metanephrine <=> 3-Methoxy-4-hydroxyphenylglycolaldehyde. L-Metanephrine + H2O + Oxygen <=> 3-Methoxy-4-hydroxyphenylglycolaldehyde + Hydrogen peroxide + Methylamine (R04894, EC 1.4.3.4). Catalysed by monoamine oxidase: IGS68_20570.
  3,4-Dihydroxymandelaldehyde <=> 3,4-Dihydroxyphenylethyleneglycol. 3,4-Dihydroxyphenylethyleneglycol + NAD+ <=> 3,4-Dihydroxymandelaldehyde + NADH + H+ (R04880, EC 1.1.1.1). Catalysed by S-(hydroxymethyl)glutathione dehydrogenase / alcohol dehydrogenase: IGS68_06225, IGS68_27980; alcohol dehydrogenase, propanol-preferring: IGS68_25575.
  L-Normetanephrine <=> 3-Methoxy-4-hydroxyphenylglycolaldehyde. L-Normetanephrine + H2O + Oxygen <=> 3-Methoxy-4-hydroxyphenylglycolaldehyde + Ammonia + Hydrogen peroxide (R04893, EC 1.4.3.4). Catalysed by monoamine oxidase: IGS68_20570.
  Creatinine <=> Creatine. Creatinine + H2O <=> Creatine (R01884, EC 3.5.2.10). Catalysed by creatinine amidohydrolase: IGS68_06505, IGS68_27010, IGS68_28400.
  Creatinine <=> N-Methylhydantoin. Creatinine + H2O <=> N-Methylhydantoin + Ammonia (R02922, EC 3.5.4.21). Catalysed by cytosine/creatinine deaminase: IGS68_06510, IGS68_16885.
  N-Carbamoylsarcosine <=> Sarcosine. N-Carbamoylsarcosine + H2O <=> Sarcosine + CO2 + Ammonia (R01563, EC 3.5.1.59). Catalysed by N-carbamoylsarcosine amidase: IGS68_05340.
  L-Glutamate 5-semialdehyde <=> L-Glutamate. L-Glutamate 5-semialdehyde + NAD+ + H2O <=> L-Glutamate + NADH + H+ (R00245, EC 1.2.1.88). Catalysed by RHH-type transcriptional regulator, proline utilization regulon repressor / proline dehydrogenase / delta 1-pyrroline-5-carboxylate dehydrogenase: putA.
  3'-Phosphoadenylyl sulfate <=> Adenylyl sulfate. 3'-Phosphoadenylyl sulfate + H2O <=> Adenylyl sulfate + Orthophosphate (R00508, EC 3.1.3.7). Catalysed by 3'(2'), 5'-bisphosphate nucleotidase: cysQ (IGS68_19720).
  Parapyruvate <=> Pyruvate. Parapyruvate <=> 2 Pyruvate (R00008, EC 4.1.3.17). Catalysed by 4-hydroxy-4-methyl-2-oxoglutarate aldolase: IGS68_28270.
  Galactitol <=> D-Tagatose. Galactitol + NAD+ <=> D-Tagatose + NADH + H+ (R02928, EC 1.1.1.16). Catalysed by galactitol 2-dehydrogenase / sorbitol dehydrogenase: IGS68_30845, IGS68_32120.
  UDP-L-arabinose <=> UDP-L-arabinofuranose (R09009, EC 5.4.99.9). Catalysed by UDP-galactopyranose mutase: glf.
  sn-Glycerol 3-phosphate <=> Glycerone phosphate. sn-Glycerol 3-phosphate + NAD+ <=> Glycerone phosphate + NADH + H+ (R00842, EC 1.1.1.94). Catalysed by glycerol-3-phosphate dehydrogenase (NAD(P)+): IGS68_27265.
  sn-Glycerol 3-phosphate <=> Glycerone phosphate. sn-Glycerol 3-phosphate + NADP+ <=> Glycerone phosphate + NADPH + H+ (R00844, EC 1.1.1.94). Catalysed by glycerol-3-phosphate dehydrogenase (NAD(P)+): IGS68_27265.
  sn-Glycerol 3-phosphate <=> Glycerol. ATP + Glycerol <=> ADP + sn-Glycerol 3-phosphate (R00847, EC 2.7.1.30). Catalysed by glycerol kinase: glpK (IGS68_05665).
  sn-Glycerol 3-phosphate <=> 1-Acyl-sn-glycerol 3-phosphate. Acyl phosphate + sn-Glycerol 3-phosphate <=> 1-Acyl-sn-glycerol 3-phosphate + Orthophosphate (R12241, EC 2.3.1.275). Catalysed by acyl phosphate:glycerol-3-phosphate acyltransferase: plsY (IGS68_13900).
  Acylglycerone phosphate <=> O-Alkylglycerone phosphate. Acylglycerone phosphate + Long-chain alcohol <=> O-Alkylglycerone phosphate + Long-chain acid anion (R04311, EC 2.5.1.26). Catalysed by alkyldihydroxyacetonephosphate synthase: IGS68_33925.
  1,2-Diacyl-sn-glycerol <=> Phosphatidate. ATP + 1,2-Diacyl-sn-glycerol <=> ADP + Phosphatidate (R02240, EC 2.7.1.107). Catalysed by diacylglycerol kinase (ATP): IGS68_04825.
  N-Acetyl-D-glucosamine 6-phosphate <=> D-Glucosamine 6-phosphate. N-Acetyl-D-glucosamine 6-phosphate + H2O <=> D-Glucosamine 6-phosphate + Acetate (R02059, EC 3.5.1.25). Catalysed by N-acetylglucosamine-6-phosphate deacetylase: nagA (IGS68_11060).
  5-Dehydro-4-deoxy-D-glucuronate <=> (4S)-4,6-Dihydroxy-2,5-dioxohexanoate (R04383, EC 5.3.1.17). Catalysed by 4-deoxy-L-threo-5-hexosulose-uronate ketol-isomerase: kduI (IGS68_02415).
  4-Deoxy-L-threo-hex-4-enopyranuronate <=> 5-Dehydro-4-deoxy-D-glucuronate (R13196, EC 4.2.99.25). Catalysed by unsaturated pyranuronate lyase: IGS68_02425.
  Phosphatidylethanolamine <=> Phosphatidate. Phosphatidylethanolamine + H2O <=> Ethanolamine + Phosphatidate (R02051, EC 3.1.4.4). Catalysed by phospholipase D1/2: IGS68_22500.
  Ethanolamine <=> Acetaldehyde. Ethanolamine <=> Acetaldehyde + Ammonia (R00749, EC 4.3.1.7). Catalysed by ethanolamine ammonia-lyase small subunit: eutC (IGS68_24265).
  CDP-diacylglycerol <=> Phosphatidylglycerophosphate. CDP-diacylglycerol + sn-Glycerol 3-phosphate <=> CMP + Phosphatidylglycerophosphate (R01801, EC 2.7.8.5). Catalysed by CDP-diacylglycerol---glycerol-3-phosphate 3-phosphatidyltransferase: pgsA (IGS68_06485).
  CDP-diacylglycerol + Phosphatidylglycerol <=> Cardiolipin. Phosphatidylglycerol + CDP-diacylglycerol <=> Cardiolipin + CMP (R02030, EC 2.7.8.41). Catalysed by cardiolipin synthase (CMP-forming): IGS68_18465.
  Cardiolipin <=> Phosphatidylglycerol. 2 Phosphatidylglycerol <=> Cardiolipin + Glycerol (R07390, EC 2.7.8.-). Catalysed by cardiolipin synthase A/B: IGS68_05065.
  D-Glucose 6-phosphate <=> D-Glucose. ATP + D-Glucose <=> ADP + D-Glucose 6-phosphate (R00299, EC 2.7.1.2). Catalysed by glucokinase: IGS68_05070.
  D-Glucose 6-phosphate <=> D-Fructose 6-phosphate (R00771, EC 5.3.1.9). Catalysed by glucose-6-phosphate isomerase: pgi.
  D-Glucose 6-phosphate <=> 1D-myo-Inositol 3-phosphate (R07324, EC 5.5.1.4). Catalysed by myo-inositol-1-phosphate synthase: IGS68_04540, IGS68_09810.
  D-Ornithine <=> 5-Amino-2-oxopentanoic acid. D-Ornithine + 2-Oxo acid <=> 5-Amino-2-oxopentanoic acid + D-Amino acid (R02459, EC 2.6.1.21). Catalysed by D-alanine transaminase: IGS68_12565.
  Glutathione <=> Cys-Gly. Glutathione + H2O <=> Cys-Gly + L-Glutamate (R00494, EC 3.4.19.13). Catalysed by gamma-glutamyltranspeptidase / glutathione hydrolase: ggt (IGS68_09505), IGS68_14105, IGS68_19335, IGS68_30860.
  Cys-Gly <=> Glycine + L-Cysteine. Cys-Gly + H2O <=> L-Cysteine + Glycine (R00899, EC 3.4.11.1, 3.4.11.2). Catalysed by leucyl aminopeptidase: IGS68_01820, IGS68_18385; aminopeptidase N: pepN (IGS68_24125).
  Glutathione <=> (5-L-Glutamyl)-L-amino acid. Glutathione + L-Amino acid <=> Cys-Gly + (5-L-Glutamyl)-L-amino acid (R01262, EC 2.3.2.2). Catalysed by gamma-glutamyltranspeptidase / glutathione hydrolase: ggt, IGS68_14105, IGS68_19335, IGS68_30860.
  Glutathione <=> R-S-Glutathione. RX + Glutathione <=> Halide + R-S-Glutathione (R03522, EC 2.5.1.18). Catalysed by glutathione S-transferase: IGS68_01825, IGS68_05825, IGS68_21015, IGS68_23835, IGS68_23855, IGS68_23865.
  R-S-Glutathione <=> R-S-Cysteinylglycine. R-S-Glutathione + H2O <=> R-S-Cysteinylglycine + L-Glutamate (R03916, EC 2.3.2.2). Catalysed by gamma-glutamyltranspeptidase / glutathione hydrolase: ggt, IGS68_14105, IGS68_19335, IGS68_30860.
  R-S-Cysteinylglycine <=> S-Substituted L-cysteine. R-S-Cysteinylglycine + H2O <=> S-Substituted L-cysteine + Glycine (R04951, EC 3.4.11.1, 3.4.11.2). Catalysed by leucyl aminopeptidase: IGS68_01820, IGS68_18385; aminopeptidase N: pepN.
  Glutathione disulfide <=> Glutathione. 2 Glutathione + NADP+ <=> Glutathione disulfide + NADPH + H+ (R00115, EC 1.8.1.7). Catalysed by glutathione reductase (NADPH): IGS68_07765, gor (IGS68_11785), gorA (IGS68_33910).
  Glutathione <=> 5-Oxoproline + Cys-Gly. Glutathione <=> Cys-Gly + 5-Oxoproline (R11861, EC 4.3.2.7). Catalysed by glutathione-specific gamma-glutamylcyclotransferase: IGS68_10490, IGS68_19510.
  Glutathione disulfide <=> Glutathione. Hydrogen peroxide + 2 Glutathione <=> Glutathione disulfide + 2 H2O (R00274, EC 1.11.1.9). Catalysed by glutathione peroxidase: IGS68_22360.
  Glutathione disulfide <=> Glutathione. 2 Glutathione + ROOH <=> Glutathione disulfide + H2O + ROH (R12578, EC 1.11.1.27). Catalysed by glutaredoxin/glutathione-dependent peroxiredoxin: IGS68_01850.
  L-Fuculose 1-phosphate <=> Glycerone phosphate. L-Fuculose 1-phosphate <=> Glycerone phosphate + (S)-Lactaldehyde (R02262, EC 4.1.2.17). Catalysed by L-fuculose-phosphate aldolase: IGS68_32515.
  L-Fucose <=> L-Fucono-1,5-lactone. L-Fucose + NAD+ <=> L-Fucono-1,5-lactone + NADH + H+ (R08926, EC 1.1.1.122). Catalysed by D-threo-aldose 1-dehydrogenase: IGS68_20580, IGS68_32125.
  Nitroalkane <=> Nitrite. Ethylnitronate + Oxygen + Reduced FMN <=> Acetaldehyde + Nitrite + FMN + H2O (R00025, EC 1.13.12.16). Catalysed by nitronate monooxygenase: IGS68_31995.
  Peptide <=> L-Proline. Peptide + H2O <=> L-Proline + Peptide (R00135, EC 3.4.11.5). Catalysed by proline iminopeptidase: pip (IGS68_23355).
  (R)-Malate <=> Pyruvate. (R)-Malate + NAD+ <=> Pyruvate + CO2 + NADH + H+ (R00215, EC 1.1.1.83). Catalysed by tartrate dehydrogenase/decarboxylase / D-malate dehydrogenase: IGS68_18790.
  4-Carboxy-4-hydroxy-2-oxoadipate <=> Oxaloacetate. 4-Carboxy-4-hydroxy-2-oxoadipate <=> Oxaloacetate + Pyruvate (R00350, EC 4.1.3.17). Catalysed by 4-hydroxy-4-methyl-2-oxoglutarate aldolase: IGS68_28270.
  4-Hydroxy-2-oxoglutarate <=> Glyoxylate. 4-Hydroxy-2-oxoglutarate <=> Pyruvate + Glyoxylate (R00470, EC 4.1.3.42). Catalysed by 2-dehydro-3-deoxyphosphogluconate aldolase / (4S)-4-hydroxy-2-oxoglutarate aldolase: eda.
  L-Asparagine <=> L-Aspartate. L-Asparagine + H2O <=> L-Aspartate + Ammonia (R00485, EC 3.5.1.1). Catalysed by L-asparaginase: IGS68_30550.
  Formamide <=> Ammonia. Formamide + H2O <=> Formate + Ammonia (R00524, EC 3.5.1.49). Catalysed by formamidase: IGS68_09895.
  L-Asparagine <=> L-Aspartate. ATP + L-Aspartate + L-Glutamine + H2O <=> AMP + Diphosphate + L-Asparagine + L-Glutamate (R00578, EC 6.3.5.4). Catalysed by asparagine synthase (glutamine-hydrolysing): asnB (IGS68_03040), IGS68_03380, IGS68_28970.
  ITP <=> IMP. ITP + H2O <=> IMP + Diphosphate (R00720, EC 3.6.1.66). Catalysed by XTP/dITP diphosphohydrolase: rdgB; nucleoside triphosphate diphosphatase: mazG.
  ITP <=> IDP. ATP + IDP <=> ADP + ITP (R00722, EC 2.7.4.6). Catalysed by nucleoside-diphosphate kinase: ndk.
  Ethanol <=> Acetaldehyde. Ethanol + NAD+ <=> Acetaldehyde + NADH + H+ (R00754, EC 1.1.1.1). Catalysed by S-(hydroxymethyl)glutathione dehydrogenase / alcohol dehydrogenase: IGS68_06225, IGS68_27980; alcohol dehydrogenase, propanol-preferring: IGS68_25575; alcohol / (R,R)-butanediol / aldehyde dehydrogenase: IGS68_33445.
  D-Sorbitol <=> D-Fructose. D-Sorbitol + NAD+ <=> D-Fructose + NADH + H+ (R00875, EC 1.1.1.14, 1.1.1.-). Catalysed by L-iditol 2-dehydrogenase: IGS68_31930; galactitol 2-dehydrogenase / sorbitol dehydrogenase: IGS68_30845, IGS68_32120.
  D-Ribose <=> D-Ribose 5-phosphate. ATP + D-Ribose <=> ADP + D-Ribose 5-phosphate (R01051, EC 2.7.1.15). Catalysed by ribokinase: IGS68_13065, IGS68_18940, IGS68_31575.
  ADP-ribose <=> D-Ribose 5-phosphate. ADP-ribose + H2O <=> AMP + D-Ribose 5-phosphate (R01054, EC 3.6.1.13, 3.6.1.-). Catalysed by ADP-ribose diphosphatase: IGS68_12730.
  O-Acetyl-L-homoserine <=> L-Homocysteine. O-Acetyl-L-homoserine + Hydrogen sulfide <=> L-Homocysteine + Acetate (R01287, EC 2.5.1.49). Catalysed by O-acetylhomoserine (thiol)-lyase: IGS68_07155, IGS68_22440, IGS68_24540.
  Phenyllactate <=> Phenylpyruvate. Phenyllactate + NAD+ <=> Phenylpyruvate + NADH + H+ (R01370, EC 1.1.1.237). Catalysed by hydroxycarboxylate dehydrogenase B: IGS68_02365.
  Phenyllactate <=> Phenylpyruvate. Phenyllactate + NADP+ <=> Phenylpyruvate + NADPH + H+ (R01371, EC 1.1.1.237). Catalysed by hydroxycarboxylate dehydrogenase B: IGS68_02365.
  Acyl-[acyl-carrier protein] <=> trans-2,3-Dehydroacyl-[acyl-carrier protein]. Acyl-[acyl-carrier protein] + NADP+ <=> trans-2,3-Dehydroacyl-[acyl-carrier protein] + NADPH + H+ (R01404, EC 1.3.1.10). Catalysed by enoyl-[acyl-carrier protein] reductase I: fabI, IGS68_33060.
  5-Methylcytosine <=> Thymine. 5-Methylcytosine + H2O <=> Thymine + Ammonia (R01411, EC 3.5.4.1). Catalysed by cytosine/creatinine deaminase: IGS68_06510, IGS68_16885.
  D-Xylose <=> D-Xylonolactone. D-Xylose + NAD+ <=> D-Xylonolactone + NADH + H+ (R01429, EC 1.1.1.175). Catalysed by D-xylose 1-dehydrogenase: IGS68_07955.
  D-Xylonate <=> 2-Dehydro-3-deoxy-D-xylonate. D-Xylonate <=> 2-Dehydro-3-deoxy-D-xylonate + H2O (R02429, EC 4.2.1.82). Catalysed by xylonate dehydratase: IGS68_19600.
  D-Xylose <=> D-Xylulose (R01432, EC 5.3.1.5). Catalysed by xylose isomerase: xylA.
  Cob(I)alamin <=> Cobamide coenzyme. ATP + Cob(I)alamin <=> Triphosphate + Cobamide coenzyme (R01492, EC 2.5.1.17). Catalysed by cob(I)alamin adenosyltransferase: IGS68_10640; cob(I)alamin adenosyltransferase: cobO.
  Deoxycytidine <=> dCMP. dCMP + H2O <=> Deoxycytidine + Orthophosphate (R01664, EC 3.1.3.5, 3.1.3.89). Catalysed by 5'-nucleotidase: IGS68_00850; 5'/3'-nucleotidase: surE; 5'-nucleotidase: IGS68_02730; 5'-nucleotidase / UDP-sugar diphosphatase: IGS68_21705.
  Pyridoxal <=> Pyridoxamine. Pyridoxamine + H2O + Oxygen <=> Pyridoxal + Ammonia + Hydrogen peroxide (R01710, EC 1.4.3.5). Catalysed by pyridoxamine 5'-phosphate oxidase: pdxH.
  Pyridoxal <=> Pyridoxine. Pyridoxine + Oxygen <=> Pyridoxal + Hydrogen peroxide (R01711, EC 1.4.3.5). Catalysed by pyridoxamine 5'-phosphate oxidase: pdxH.
  (R)-S-Lactoylglutathione <=> (R)-Lactate. (R)-S-Lactoylglutathione + H2O <=> Glutathione + (R)-Lactate (R01736, EC 3.1.2.6). Catalysed by hydroxyacylglutathione hydrolase: gloB (IGS68_14270).
  2-Keto-D-gluconic acid <=> D-Gluconic acid. D-Gluconic acid + FAD <=> 2-Keto-D-gluconic acid + FADH2 (R01741, EC 1.1.99.3). Catalysed by gluconate 2-dehydrogenase alpha chain: IGS68_25670; gluconate 2-dehydrogenase gamma chain: IGS68_25675.
  O-Acetyl-L-homoserine <=> L-Homoserine. Acetyl-CoA + L-Homoserine <=> CoA + O-Acetyl-L-homoserine (R01776, EC 2.3.1.31). Catalysed by homoserine O-acetyltransferase/O-succinyltransferase: IGS68_10465, IGS68_12185, IGS68_15815.
  O-Acetyl-L-homoserine <=> L-Homocysteine. O-Acetyl-L-homoserine + Thiosulfate + Thioredoxin + H+ <=> L-Homocysteine + Sulfite + Thioredoxin disulfide + Acetate (R02026). Catalysed by cystathionine gamma-synthase: IGS68_13820; O-acetylhomoserine (thiol)-lyase: IGS68_07155, IGS68_22440, IGS68_24540.
  Imidazole-4-acetaldehyde <=> Imidazole-4-acetate. Imidazole-4-acetaldehyde + NAD+ + H2O <=> Imidazole-4-acetate + NADH + H+ (R04065, EC 1.2.1.3). Catalysed by aldehyde dehydrogenase (NAD+): IGS68_17490, IGS68_28245.
  N-Methylhistamine <=> Methylimidazole acetaldehyde. N-Methylhistamine + H2O + Oxygen <=> Methylimidazole acetaldehyde + Ammonia + Hydrogen peroxide (R04674, EC 1.4.3.4). Catalysed by monoamine oxidase: IGS68_20570.
  (S)-Lactaldehyde <=> Methylglyoxal. (S)-Lactaldehyde + NAD+ <=> Methylglyoxal + NADH + H+ (R10715, EC 1.1.1.6). Catalysed by glycerol dehydrogenase: IGS68_09100.
  Nicotinamide-beta-riboside <=> Nicotinamide. Nicotinamide-beta-riboside + Orthophosphate <=> Nicotinamide + alpha-D-Ribose 1-phosphate (R02294, EC 2.4.2.1). Catalysed by purine-nucleoside phosphorylase: IGS68_02150.
  Nicotinamide-beta-riboside <=> Nicotinamide D-ribonucleotide. Nicotinamide D-ribonucleotide + H2O <=> Nicotinamide-beta-riboside + Orthophosphate (R02323, EC 3.1.3.5). Catalysed by 5'-nucleotidase: IGS68_00850; 5'/3'-nucleotidase: surE; 5'-nucleotidase / UDP-sugar diphosphatase: IGS68_21705.
  Nicotinamide D-ribonucleotide <=> NAD+. NAD+ + H2O <=> AMP + Nicotinamide D-ribonucleotide (R00103, EC 3.6.1.22, 3.6.1.9). Catalysed by NAD+ diphosphatase: nudC; nucleoside triphosphate diphosphatase: mazG.
  Nicotinamide D-ribonucleotide <=> NAD+. ATP + Nicotinamide D-ribonucleotide <=> Diphosphate + NAD+ (R00137, EC 2.7.7.18). Catalysed by nicotinate-nucleotide adenylyltransferase: IGS68_21400.
  Nicotinamide D-ribonucleotide <=> Nicotinate D-ribonucleotide. Nicotinamide D-ribonucleotide + H2O <=> Nicotinate D-ribonucleotide + Ammonia (R02322, EC 3.5.1.42). Catalysed by nicotinamide-nucleotide amidase: IGS68_10930, IGS68_12520.
  2-Dehydro-3-deoxy-L-rhamnonate <=> 2,4-Diketo-3-deoxy-L-fuconate. 2-Dehydro-3-deoxy-L-rhamnonate + NAD+ <=> 2,4-Diketo-3-deoxy-L-fuconate + NADH + H+ (R11339, EC 1.1.1.401). Catalysed by 2-dehydro-3-deoxy-L-rhamnonate dehydrogenase (NAD+): IGS68_28120.
  2,4-Diketo-3-deoxy-L-fuconate <=> (S)-Lactate. 2,4-Diketo-3-deoxy-L-fuconate + H2O <=> (S)-Lactate + Pyruvate (R10691, EC 3.7.1.26). Catalysed by 2,4-didehydro-3-deoxy-L-rhamnonate hydrolase: IGS68_12225, IGS68_28125.
  Deoxycytidine <=> Deoxyuridine. Deoxycytidine + H2O <=> Deoxyuridine + Ammonia (R02485, EC 3.5.4.5). Catalysed by cytidine deaminase: cdd.
  Deoxyuridine <=> dUMP. dUMP + H2O <=> Deoxyuridine + Orthophosphate (R02102, EC 3.1.3.5, 3.1.3.89). Catalysed by 5'-nucleotidase: IGS68_00850; 5'/3'-nucleotidase: surE; 5'-nucleotidase: IGS68_02730; 5'-nucleotidase / UDP-sugar diphosphatase: IGS68_21705.
